One subsystem of Model Exported from COBRA Toolbox (CarolinSchulte/bacteroid-metabolism), a genome-scale metabolic model of an organism or community that the file does not name: 3 reactions and 6 genes.

1. GABA-oxoglutarate aminotransferase, EC 2.6.1.19
   2-Oxoglutarate + GABA <-> L-Glutamate + 4-Oxobutanoate  (cytosol_0)
   Genes: RL_RS00545
   Note: Actvity of GabT highly elevated in nodules compared to free-living bacteria according to Prell et al. 2009b; GabT detected in bacteroid proteome, gene 5-fold up-regulated

2. succinate semialdehyde dehydrogenase, EC 1.2.1.16
   H2O + NAD + 4-Oxobutanoate -> NADH + Succinate + 2 H+  (cytosol_0)
   Genes: RL_RS28045 or RL_RS00540 or RL_RS28660
   Note: GabD2 detected in bacteroid proteome; actvity of GabD highly elevated in nodules compared to free-living bacteria according to Prell et al. 2009b; insertions in GabD1 deterimental for bacteroids according to Wheatley et al. 2020

3. omega amino acid-pyruvate aminotransferase, EC 2.6.1.96
   Pyruvate + GABA -> L-Alanine + 4-Oxobutanoate  (cytosol_0)
   Genes: RL_RS35010 or RL_RS18215
   Note: Actvity of OpaA highly elevated in nodules compared to free-living bacteria according to Prell et al. 2009b; OptB detected in bacteroid proteome

Subsystem: GABA metabolism